AGORA2 Capnocytophaga sp oral taxon 336 str F0502: Others
Organism: Capnocytophaga sp oral taxon 336 str F0502
3 reactions and 3 genes.

- NG,NG-Dimethyl-L-arginine + H2O ⇌ L-citrulline + Dimethylamine in the cytosol. NG,NG-Dimethyl-L-arginine dimethylamidohydrolase (EC 3.5.3.18), encoded by HMPREF1528_RS05735.
- NADP+ + Protein dithiol ⇌ H+ + NADPH + Protein disulfide in the cytosol. NADPH protein-disulfide oxidoreductase, encoded by HMPREF1528_RS05320.
- H2O + Peptide-L-methionine + Oxidized thioredoxin ⇌ Peptide-L-methionine (R)-S-oxide + Reduced thioredoxin in the cytosol. Peptide-methionine thioredoxin-disulfide S-oxidoreductase, encoded by HMPREF1528_RS02165.